One subsystem of AGORA 1.03 Subdoligranulum variabile DSM 15176, a genome-scale metabolic model of Subdoligranulum variabile DSM 15176: 14 reactions and 36 genes.

- Aminoacetaldehyde + H2O + NAD+ <=> Glycine + 2 H+ + NADH in the cytosol. aldehyde dehydrogenase (aminoacetaldehyde, nad[c]), encoded by 411471.5.peg.4998 or 411471.5.peg.885.
- acetaldehyde + CoA + NAD+ <=> Acetyl-CoA + H+ + NADH in the cytosol. acetaldehyde dehydrogenase (acetylating) (EC 1.2.1.10), encoded by 411471.5.peg.2731 or 411471.5.peg.3469.
- Acetyl-CoA + Carboxybiotin-carboxyl-carrier protein => Holocarboxylase (biotin covalent bound to Lys residue of apoC) + Malonyl-CoA in the cytosol. Acetyl-CoA:carbon-dioxide ligase (ADP-forming), encoded by (411471.5.peg.1220 and 411471.5.peg.1221) or (411471.5.peg.4293 and 411471.5.peg.4294).
- Acetyl-CoA + CO2 + Reduced ferredoxin <=> CoA + Oxidized ferredoxin + H+ + pyruvate in the cytosol. Pyruvate-flavodoxin oxidoreductase (EC 1.2.7.-), encoded by 411471.5.peg.325 or 411471.5.peg.5768.
- (R)-lactate + NAD+ <=> H+ + NADH + pyruvate in the cytosol. D-Lactate Dehydrogenase (EC 1.1.1.28), encoded by 411471.5.peg.1031 or 411471.5.peg.2510 or 411471.5.peg.2858 or 411471.5.peg.3246 or 411471.5.peg.4204 or 411471.5.peg.5157.
- CoA + pyruvate => Acetyl-CoA + Formate in the cytosol. pyruvate formate lyase (EC 2.3.1.54), encoded by (411471.5.peg.1576 and 411471.5.peg.1577) or (411471.5.peg.4629 and 411471.5.peg.4630).
- Acetyl-CoA + phosphate <=> Acetyl phosphate + CoA in the cytosol. phosphotransacetylase (EC 2.3.1.8), encoded by 411471.5.peg.4159 or 411471.5.peg.986.
- acetate + ATP <=> Acetyl phosphate + ADP in the cytosol. acetate kinase (EC 2.7.2.1, 2.7.2.15), encoded by 411471.5.peg.3964 or 411471.5.peg.462.
- Acetyl phosphate + H2O => acetate + H+ + phosphate in the cytosol. acylphosphatase (2) (EC 3.6.1.7), encoded by 411471.5.peg.1921 or 411471.5.peg.5196.
- D-Glyceraldehyde + H+ + NADH <=> Glycerol + NAD+ in the cytosol. alcohol dehydrogenase (glycerol) (EC 1.1.1.21, 1.1.1.72), encoded by 411471.5.peg.1909 or 411471.5.peg.2731 or 411471.5.peg.3469 or 411471.5.peg.4966 or 411471.5.peg.4997 or 411471.5.peg.884.
- 2 Ferricytochrome c + (R)-lactate => 2 Ferrocytochrome C + 2 H+ + pyruvate in the cytosol. D-Lactate dehydrogenase irreversible, encoded by 411471.5.peg.1031 or 411471.5.peg.2510 or 411471.5.peg.2858 or 411471.5.peg.3246 or 411471.5.peg.4204 or 411471.5.peg.5157.
- (R)-lactate + Ubiquinone-8 => pyruvate + Ubiquinol-8 in the cytosol. D-lactate dehydrogenase, encoded by 411471.5.peg.1031 or 411471.5.peg.2510 or 411471.5.peg.2858 or 411471.5.peg.3246 or 411471.5.peg.4204 or 411471.5.peg.5157.
- (S)-malate(2-) + NADP+ => CO2 + NADPH + pyruvate in the cytosol. Malic Enzyme (NADP) (EC 1.1.1.40), encoded by 411471.5.peg.1084 or 411471.5.peg.4257.
- Dihydroxyacetone phosphate => methylglyoxal + phosphate in the cytosol. Methylglyoxal Synthase (EC 4.2.3.3), encoded by 411471.5.peg.1645 or 411471.5.peg.1820 or 411471.5.peg.4702 or 411471.5.peg.4900.

Genes: 411471.5.peg.4998, 411471.5.peg.885, 411471.5.peg.2731, 411471.5.peg.3469, 411471.5.peg.1220, 411471.5.peg.1221, 411471.5.peg.4293, 411471.5.peg.4294, 411471.5.peg.3964, 411471.5.peg.462, 411471.5.peg.1921, 411471.5.peg.5196, 411471.5.peg.1909, 411471.5.peg.4966, 411471.5.peg.4997, 411471.5.peg.884, 411471.5.peg.1031, 411471.5.peg.2510, 411471.5.peg.2858, 411471.5.peg.3246, 411471.5.peg.4204, 411471.5.peg.5157, 411471.5.peg.1084, 411471.5.peg.4257, 411471.5.peg.1645, 411471.5.peg.1820, 411471.5.peg.4702, 411471.5.peg.4900, 411471.5.peg.1576, 411471.5.peg.1577, 411471.5.peg.4629, 411471.5.peg.4630, 411471.5.peg.325, 411471.5.peg.5768, 411471.5.peg.4159, 411471.5.peg.986

Subsystem: Pyruvate metabolism